Histidine metabolism in Escherichia coli (genome 562.54940)
Subsystem of BiGGr 562_54940, a genome-scale metabolic model of Escherichia coli (genome 562.54940). It holds 8 reactions and 9 genes.
The model file names no subsystems; reactions are grouped by the subsystem or pathway that their identifiers have in BiGG, VMH, KEGG or MetaCyc, so a group may be only a fragment of its pathway.

1. histidinol dehydrogenase, EC 1.1.1.23
   water + L-histidinol(1+) + 2 NAD(1-) => 3 hydron + L-histidine zwitterion + 2 NADH(2-)  (cytosol)
   Genes: FKEICJCK_01997
   Rhea 20641

2. phosphoribosylpyrophosphate synthetase, EC 2.7.6.1
   ATP(4-) + D-ribofuranose 5-phosphate(2-) <=> adenosine 5'-monophosphate(2-) + hydron + 5-O-phosphonato-alpha-D-ribofuranosyl diphosphate(5-)  (cytosol)
   Genes: FKEICJCK_01179
   Rhea 15609

3. ATP phosphoribosyltransferase, EC 2.4.2.17
   ATP(4-) + 5-O-phosphonato-alpha-D-ribofuranosyl diphosphate(5-) => diphosphate(3-) + 1-(5-phospho-beta-D-ribosyl)-ATP(6-)  (cytosol)
   Genes: FKEICJCK_01996
   Rhea 18473

4. phosphoribosyl-ATP pyrophosphatase, EC 3.6.1.31
   water + 1-(5-phospho-beta-D-ribosyl)-ATP(6-) => hydron + diphosphate(3-) + 1-(5-phosphonato-beta-D-ribosyl)-5'-AMP(4-)  (cytosol)
   Genes: FKEICJCK_02003
   Rhea 22828

5. 1-(5-phosphoribosyl)-5-[(5-phosphoribosylamino)methylideneamino)imidazole-4-carboxamide isomerase, EC 5.3.1.16
   1-(5-phospho-beta-D-ribosyl)-5-[(5-phospho-beta-D-ribosylamino)methylideneamino]imidazole-4-carboxamide(4-) <=> 5-[(5-phospho-1-deoxy-D-ribulos-1-ylimino)methylamino]-1-(5-phospho-beta-D-ribosyl)imidazole-4-carboxamide(4-)  (cytosol)
   Genes: FKEICJCK_02001
   Rhea 15469

6. Imidazole-glycerol-3-phosphate synthase, EC 2.4.2.-, 4.1.3.-, 4.3.2.
   L-glutamine + 5-[(5-phospho-1-deoxy-D-ribulos-1-ylimino)methylamino]-1-(5-phospho-beta-D-ribosyl)imidazole-4-carboxamide(4-) => 5-amino-1-(5-phospho-D-ribosyl)imidazole-4-carboxamide(2-) + D-erythro-1-(imidazol-4-yl)glycerol 3-phosphate(2-) + L-glutamate(1-) + hydron  (cytosol)
   Genes: FKEICJCK_02000 and FKEICJCK_02002
   Rhea 24793

7. imidazoleglycerol-phosphate dehydratase, EC 4.2.1.19
   D-erythro-1-(imidazol-4-yl)glycerol 3-phosphate(2-) => water + 3-(imidazol-4-yl)-2-oxopropyl phosphate(2-)  (cytosol)
   Genes: FKEICJCK_01999
   Rhea 11040

8. histidinol-phosphate transaminase, EC 2.6.1.9
   L-glutamate(1-) + 3-(imidazol-4-yl)-2-oxopropyl phosphate(2-) => 2-oxoglutarate(2-) + L-histidinol phosphate(1-)  (cytosol)
   Genes: FKEICJCK_01998
   Rhea 23744